Valine, leucine, and isoleucine metabolism in Prevotella oulorum F0390
Subsystem of AGORA2 Prevotella oulorum F0390, a genome-scale metabolic model of Prevotella oulorum F0390, version 2.01. It holds 6 reactions and 2 genes.
Reactions are grouped by the subsystem they have in other AGORA2 strains.

1. Isoleucine Transaminase, EC 2.6.1.42
   2-Oxoglutarate + L-isoleucine <=> 3-methyl-2-oxopentanoate + L-glutamate  (cytoplasm)
   Genes: HMPREF9431_RS11455
   Rhea 24804; KEGG R02199; MetaNetX MNXR96228

2. 2-oxoisovalerate dehydrogenase (acylating; 3-methyl-2-oxopentanoate), EC 1.2.1.25
   3-methyl-2-oxopentanoate + CoA + NAD+ => 2-methylbutanoyl-CoA(4-) + CO2 + NADH  (cytoplasm)
   MetaNetX MNXR79602

3. Leucine Transaminase, EC 2.6.1.42, 2.6.1.6, 2.6.1.67
   2-Oxoglutarate + L-leucine <=> 4-methyl-2-oxopentanoate + L-glutamate  (cytoplasm)
   Genes: HMPREF9431_RS11455
   Rhea 18324; KEGG R01090; MetaNetX MNXR96229

4. 2-oxoisovalerate dehydrogenase (acylating; 4-methyl-2-oxopentaoate), EC 1.2.1.25
   4-methyl-2-oxopentanoate + CoA + NAD+ <=> CO2 + Isovaleryl-CoA + NADH  (cytoplasm)
   MetaNetX MNXR3955

5. Valine Transaminase, EC 2.6.1.42, 2.6.1.6
   2-Oxoglutarate + L-valine <=> 3-methyl-2-oxobutanoate + L-glutamate  (cytoplasm)
   Genes: HMPREF9431_RS11455
   KEGG R01214; MetaNetX MNXR96230

6. Methylmalonyl Coenzyme A Decarboxylase, EC 4.1.1.9
   H+ + (S)-methylmalonyl-CoA(5-) => CO2 + Propanoyl-CoA  (cytoplasm)
   Genes: HMPREF9431_RS03495
   MetaNetX MNXR74464